Arginine and proline metabolism in Lachnospira nov ERR1022394
Subsystem of AGORA2 Lachnospira nov ERR1022394, a genome-scale metabolic model of Lachnospira nov ERR1022394, version 2.01. It holds 15 reactions and 20 genes.
Reactions are grouped by the subsystem they have in other AGORA2 strains.

reaction | equation | compartment | EC | gene rule | PMID
5DOAN: 5-deoxyadenosine nuclosidase | 5-Deoxyadenosine + Water => 5-deoxyribose + Adenine | cytoplasm | - | - | -
ACOTA: acetylornithine transaminase | N(2)-acetyl-L-ornithine + 2-Oxoglutarate <=> 2-acetamido-5-oxopentanoate + L-glutamate | cytoplasm | 2.6.1.11 | ERR1022394.contigs.RAST.CDS.455 | -
GLU5K: glutamate 5-kinase | ATP + L-glutamate => ADP + L-Glutamate 5-phosphate | cytoplasm | 2.7.2.11 | ERR1022394.contigs.RAST.CDS.2748 | -
G5SDr: Glutamate-5-semialdehyde dehydrogenase, reversible | L-Glutamate 5-phosphate + proton + Nicotinamide adenine dinucleotide phosphate - reduced <=> L-Glutamate 5-semialdehyde + Nicotinamide adenine dinucleotide phosphate + hydrogenphosphate | cytoplasm | 1.2.1.41 | ERR1022394.contigs.RAST.CDS.2752 | -
ORNTAC: ornithine transacetylase | N(2)-acetyl-L-ornithine + L-glutamate <=> N-acetyl-L-glutamate(2-) + Ornithine | cytoplasm | 2.3.1.35 | ERR1022394.contigs.RAST.CDS.457 | -
ACGK: acetylglutamate kinase | N-acetyl-L-glutamate(2-) + ATP => N-acetyl-L-gamma-glutamyl phosphate(3-) + ADP | cytoplasm | 2.7.2.8 | ERR1022394.contigs.RAST.CDS.456 | -
ORNCD: ornithine cyclodeaminase | Ornithine => Ammonium + L-proline | cytoplasm | 4.3.1.12 | ERR1022394.contigs.RAST.CDS.986 | -
P5CRyr: L-ProlineNADP+ 5-oxidoreductase | Nicotinamide adenine dinucleotide phosphate + L-proline <=> 1-Pyrroline-5-carboxylate + 2 proton + Nicotinamide adenine dinucleotide phosphate - reduced | cytoplasm | 1.5.1.2 | ERR1022394.contigs.RAST.CDS.2879 | -
PRO1x: L-ProlineNAD+ 5-Oxidoreductase | Nicotinamide adenine dinucleotide + L-proline => 1-Pyrroline-5-carboxylate + 2 proton + Nicotinamide adenine dinucleotide - reduced | cytoplasm | 1.5.1.2, 1.5.99.8 | ERR1022394.contigs.RAST.CDS.2879 | -
ARGDC: arginine decarboxylase | L-arginine + proton => agmatinium(2+) + Carbon dioxide | cytoplasm | 4.1.1.19 | ERR1022394.contigs.RAST.CDS.2525 | -
AGMD: Agmantine deiminase | agmatinium(2+) + Water => N-Carbamoylputrescine + Ammonium | cytoplasm | 3.5.3.12 | ERR1022394.contigs.RAST.CDS.2521 | -
CBMK: Carbamate kinase | ATP + Carbon dioxide + Ammonium => ADP + Carbamoyl phosphate + 2 proton | cytoplasm | - | ERR1022394.contigs.RAST.CDS.3157 | -
EHGLAT: L-Erythro-4-Hydroxyglutamate:2-Oxoglutarate Aminotransferase | 2-Oxoglutarate + erythro-4-hydroxy-L-glutamate(1-) => 4-hydroxy-2-oxoglutarate(2-) + L-glutamate | cytoplasm | 2.6.1.1 | ERR1022394.contigs.RAST.CDS.2066 or ERR1022394.contigs.RAST.CDS.668 or ERR1022394.contigs.RAST.CDS.3014 or ERR1022394.contigs.RAST.CDS.885 or ERR1022394.contigs.RAST.CDS.545 or ERR1022394.contigs.RAST.CDS.427 or ERR1022394.contigs.RAST.CDS.1521 | -
DDPGA: 2-dehydro-3-deoxy-phosphogluconate aldolase | 4-hydroxy-2-oxoglutarate(2-) <=> glyoxylate + Pyruvate | cytoplasm | 4.1.2.14 | ERR1022394.contigs.RAST.CDS.3015 and ERR1022394.contigs.RAST.CDS.3015 | -
MTAN: methylthioadenosine nucleosidase | 5-Methylthioadenosine + Water => 5-Methylthio-D-ribose + Adenine | cytoplasm | 3.2.2.16 | (ERR1022394.contigs.RAST.CDS.2404 or ERR1022394.contigs.RAST.CDS.610) and (ERR1022394.contigs.RAST.CDS.610 or ERR1022394.contigs.RAST.CDS.2404) | -

Genes: ERR1022394.contigs.RAST.CDS.456, ERR1022394.contigs.RAST.CDS.455, ERR1022394.contigs.RAST.CDS.2521, ERR1022394.contigs.RAST.CDS.2525, ERR1022394.contigs.RAST.CDS.3157, ERR1022394.contigs.RAST.CDS.3015, ERR1022394.contigs.RAST.CDS.2066, ERR1022394.contigs.RAST.CDS.668, ERR1022394.contigs.RAST.CDS.3014, ERR1022394.contigs.RAST.CDS.885, ERR1022394.contigs.RAST.CDS.545, ERR1022394.contigs.RAST.CDS.427, ERR1022394.contigs.RAST.CDS.1521, ERR1022394.contigs.RAST.CDS.2752, ERR1022394.contigs.RAST.CDS.2748, ERR1022394.contigs.RAST.CDS.2404, ERR1022394.contigs.RAST.CDS.610, ERR1022394.contigs.RAST.CDS.986, ERR1022394.contigs.RAST.CDS.457, ERR1022394.contigs.RAST.CDS.2879